One subsystem of blankName (saracardoso/Metabolic_Models), a genome-scale metabolic model of Homo sapiens: 19 reactions and 33 genes.

reaction | equation | compartment | EC | gene rule | PMID
MAR07197 | [protein] + serine → [protein]-L-serine + H2O | cytosol | - | - | - Closed in the default model.
MAR07436 | [protein]-L-serine + UDP-N-acetyl-D-galactosamine → H+ + Tn-antigen + UDP | Golgi apparatus | 2.4.1.41 | GALNT16 or GALNTL5 or GALNT7 or GALNT18 or GALNT3 or GALNT12 or GALNT8 or GALNT15 or GALNT5 or GALNT6 or GALNT1 or GALNT2 or GALNT13 or GALNT14 or GALNT10 or GALNTL6 or GALNT11 or GALNT9 or GALNT17 or GALNT4 or POC1B-GALNT4 | -
MAR07174 | Tn-antigen + UDP-N-acetylglucosamine → core 3 + H+ + UDP | Golgi apparatus | 2.4.1.147 | B3GNT6 | - Closed in the default model.
MAR07175 | core 3 + UDP-N-acetylglucosamine → core 4 + H+ + UDP | Golgi apparatus | 2.4.1.148 | GCNT3 or B3GNT6 | - Closed in the default model.
MAR07180 | Tn-antigen + UDP-N-acetylglucosamine → G00031 + H+ + UDP | Golgi apparatus | 2.4.1.102 | GCNT3 or GCNT4 or GCNT1 | - Closed in the default model.
MAR07181 | G00031 + UDP-galactose → G00032 + H+ + UDP | Golgi apparatus | 2.4.1.- | B4GALT5 | - Closed in the default model.
MAR07183 | CMP-N-acetylneuraminate + Tn-antigen → CMP + H+ + sialyl-Tn antigen | Golgi apparatus | 2.4.99.3 | ST6GALNAC1 | -
MAR07438 | Tn-antigen + UDP-galactose → H+ + T-antigen + UDP | Golgi apparatus | 2.4.1.122 | C1GALT1 or C1GALT1C1 | -
MAR07171 | CMP-N-acetylneuraminate + T-antigen → CMP + H+ + sialyl-T antigen | Golgi apparatus | 2.4.99.4 | ST3GAL1 or ST3GAL4 or ST3GAL2 | -
MAR07172 | CMP-N-acetylneuraminate + sialyl-T antigen → CMP + disialyl-T antigen + H+ | Golgi apparatus | 2.4.99.3 | ST6GALNAC1 | -
MAR07440 | T-antigen + UDP-N-acetylglucosamine → core 2 + H+ + UDP | Golgi apparatus | 2.4.1.102 | GCNT3 or GCNT4 or GCNT1 | - Closed in the default model.
MAR08255 | core 2 + UDP-N-acetylglucosamine → glcnac-alpha-1,4-core 2 + H+ + UDP | Golgi apparatus | 2.4.1.- | A4GNT | - Closed in the default model.
MAR08254 | T-antigen + UDP-N-acetylglucosamine → glcnac-alpha-1,4-core 1 + H+ + UDP | Golgi apparatus | 2.4.1.- | A4GNT | - Closed in the default model.
MAR08256 | Tn-antigen + UDP-N-acetyl-D-galactosamine → core 5 + H+ + UDP | Golgi apparatus | - | - | - Closed in the default model.
MAR08257 | Tn-antigen + UDP-N-acetylglucosamine → core 6 + H+ + UDP | Golgi apparatus | - | GCNT1 | - Closed in the default model.
MAR08258 | core 6 + UDP-galactose → F1alpha + H+ + UDP | Golgi apparatus | - | - | - Closed in the default model.
MAR08260 | Tn-antigen + UDP-N-acetyl-D-galactosamine → core 7 + H+ + UDP | Golgi apparatus | - | - | - Closed in the default model.
MAR08261 | Tn-antigen + UDP-galactose → core 8 + H+ + UDP | Golgi apparatus | - | - | - Closed in the default model.
Galnac Transferase, Golgi Apparatus | UDP-N-acetyl-D-galactosamine + Protein-Linked Serine Or Threonine Residue (O-Glycosylation Site) → H+ + Tn-antigen + UDP | Golgi apparatus | 2.4.1.41 | GALNT7 or GALNT3 or GALNT12 or GALNT8 or GALNT15 or GALNT5 or GALNT6 or GALNT1 or GALNT2 or GALNT13 or GALNT14 or GALNT10 or GALNT11 or GALNT9 or GALNT4 | 10767557, 12417297, 12507512, 12634319, 15147861, 9765313 Closed in the default model.

Genes: ST3GAL1, ST3GAL4, ST3GAL2, ST6GALNAC1, B3GNT6, GCNT3, GCNT4, GCNT1, B4GALT5, GALNT16, GALNTL5, GALNT7, GALNT18, GALNT3, GALNT12, GALNT8, GALNT15, GALNT5, GALNT6, GALNT1, GALNT2, GALNT13, GALNT14, GALNT10, GALNTL6, GALNT11, GALNT9, GALNT17, GALNT4, POC1B-GALNT4, C1GALT1, C1GALT1C1, A4GNT

Subsystem: O-glycan metabolism